AGORA2 Escherichia coli CFT073: Xenobiotics metabolism
Organism: Escherichia coli CFT073
33 reactions and 42 genes.

- 2-Aryl-2-methylmalonate + H+ ⇌ 2-Arylpropionate + CO2 in the cytosol. 2-Aryl-2-methylmalonate carboxy-lyase, encoded by C_RS13795 or WP_001283506.1.
- Aldophosphamide + H+ + NADH ⇌ Alcophosphamide + NAD+ in the cytosol. alcophosphamide:NAD+ oxidoreductase, encoded by C_RS03570 or C_RS22815 or C_RS20835 or WP_000737369.1 or WP_024182262.1 or WP_000135343.1 or WP_000234746.1 or C_RS08970 or C_RS02075 or WP_001058819.1 or C_RS07975 or C_RS25350.
- H2O + NAD+ + o-Formylbenzoic acid ⇌ 2 H+ + NADH + Phthalate in the cytosol. 2-carboxybenzaldehyde dehydrogenase, encoded by WP_000799949.1 or C_RS19975 or WP_001289179.1.
- Cyclohexylamine + H2O + O2 → Cyclohexanone + Hydrogen peroxide + Ammonium in the cytosol. Cyclohexylamine:oxygen oxidoreductase (deaminating), encoded by C_RS14710 or WP_001094474.1.
- cis-3-Chloro-2-propene-1-ol + NAD+ ⇌ cis-3-Chloroallyl aldehyde + H+ + NADH in the cytosol. cis-3-Chloro-2-propene-1-ol:NAD+ oxidoreductase, encoded by WP_024182262.1 or WP_000737369.1 or C_RS22815 or C_RS03570 or C_RS20835 or C_RS08970 or WP_000234746.1 or WP_000135343.1 or WP_001058819.1 or C_RS02075 or C_RS25350 or C_RS07975.
- Cephalosporin C + H2O ⇌ Acetate + Deacetylcephalosporin C + H+ in the cytosol. Cephalosporin-C acetylhdrolase, encoded by WP_021549256.1 or WP_001298606.1.
- 3,4-Dichloroaniline + Malonyl-CoA ⇌ N-(3,4-Dichlorophenyl)-malonamate + CoA in the cytosol. Malonyl-CoA:3,4-dichloroaniline N-malonyltransferase, encoded by C_RS08900 or WP_000187876.1.
- Dichloromethane + H2O ⇌ 2 Hydrochloric Acid + formaldehyde in the cytosol. Dichloromethane chloride-lyase (chloride-hydrolysing), encoded by C_RS18075 or C_RS22320 or WP_000281692.1.
- formaldehyde + Mycothiol + NAD+ ⇌ H+ + NADH + S-Formylmycothiol in the cytosol. formaldehyde:NAD+ oxidoreductase (mycothiol-formylating), encoded by WP_001289179.1 or C_RS19975 or WP_000799949.1.
- 5,6-Dihydro-5-fluorouracil + H2O ⇌ alpha-Fluoro-beta-ureidopropionic acid + H+ in the cytosol. 5,6-dihydro-5-fluorouracil amidohydrolase, encoded by C_RS11635 or C_RS24740.
- 5-Deoxy-5-fluorocytidine + H2O + H+ ⇌ 5-Deoxy-5-fluorouridine + Ammonium in the cytosol. 5-deoxy-5-fluorocytidine aminohydrolase, encoded by C_RS02980.
- H2O + N-Formimino-L-aspartate ⇌ N-Formyl-L-aspartate + Ammonium in the cytosol. N-Formimino-L-aspartate iminohydrolase, encoded by C_RS02910.
- 5-Fluorodeoxyuridine + ATP ⇌ 5-Fluorodeoxyuridine monophosphate + ADP in the cytosol. ATP:5-fluorodeoxyuridine 5-phosphotransferase, encoded by WP_001173653.1.
- 5-Fluorouracil + H+ + 5-Phospho-alpha-D-ribose 1-diphosphate ⇌ 5-Fluorouridine monophosphate + Diphosphate in the cytosol. 5-fluorouridine monophosphate:diphosphate phospho-alpha-D-ribosyl-transferase, encoded by WP_000334221.1 or C_RS13545.
- ATP + Guanidinoethyl methyl phosphate ⇌ ADP + H+ + N-Phosphoguanidinoethyl methyl phosphate in the cytosol. ATP:guanidinoethyyl-methyl-phosphate phosphotransferase, encoded by C_RS14340 or WP_001296288.1.
- 4-Hydroxybenzoylformate + H+ ⇌ 4-Hydroxybenzaldehyde (iJN746) + CO2 in the cytosol. 4-Hydroxybenzoylformate carboxy-lyase, encoded by C_RS10440.
- Chloral Hydrate + H+ + NADH → Trichloroethanol + H2O + NAD+ in the cytosol. Trichloroethanol:NAD+ Oxidoreductase (EC 1.1.1.1), encoded by WP_000135343.1 or WP_000234746.1 or C_RS08970 or C_RS03570 or C_RS22815 or C_RS20835 or WP_024182262.1 or WP_000737369.1 or C_RS07975 or C_RS25350 or C_RS02075 or WP_001058819.1. KEGG R07105.
- 2-Hydroxy-4-hydroxymethyl-benzaldehyde + H2O + NAD+ ⇌ 4-Hydroxymethylsalicylate + 2 H+ + NADH in the cytosol. 4-Hydroxymethylsalicylaldehyde: NAD+ Oxidoreductase, encoded by WP_001289179.1 or C_RS19975 or WP_000799949.1.
- 1-Hydroxy-2-naphthaldehyde + H2O + NAD+ ⇌ 1-Hydroxy-2-naphthoate + 2 H+ + NADH in the cytosol. 1-Hydroxy-2-naphthaldehyde: NAD+ Oxidoreductase, encoded by WP_001289179.1 or C_RS19975 or WP_000799949.1.
- 6-Oxo-2-hydroxycyclohexane-1-carboxyl-CoA + H2O ⇌ 3-Hydroxypimelyl-CoA + H+ in the cytosol. 2-hydroxy-6-oxocyclohexane-1-carbonyl-CoA hydrolase (decyclizing), encoded by C_RS02155 or C_RS12750.
- 4-Hydroxy-5-phenyltetrahydro-1,3-oxazin-2-one + NAD+ ⇌ 5-Phenyl-1,3-oxazinane-2,4-dione + H+ + NADH in the cytosol. 4-hydroxy-5-phenyltetrahydro-1,3-oxazin-2-one:NAD+ oxidoreductase, encoded by WP_001058819.1 or C_RS02075 or C_RS25350 or C_RS07975 or WP_000737369.1 or WP_024182262.1 or C_RS03570 or C_RS22815 or C_RS20835 or C_RS08970 or WP_000234746.1 or WP_000135343.1.
- 3-Isopropylbut-3-enoyl-CoA + H2O ⇌ 3-Isopropylbut-3-enoic acid + CoA + 2 H+ in the cytosol. 3-Isopropylbut-3-enoyl-CoA thioesterase, encoded by C_RS12750 or C_RS02155.
- 2-Oxocyclohexane-1-carbonyl-CoA + H2O ⇌ 2 H+ + Pimeloyl-CoA in the cytosol. 2-Ketocyclohexane-1-carboxyl-CoA Hydrolase, encoded by C_RS02155 or C_RS12750.
- ATP + Deoxy-5-methylcytidylate ⇌ 5-Methyldeoxycytidine diphosphate + ADP in the cytosol. ATP:5-methyldeoxycytidine-5-phosphate phosphotransferase, encoded by WP_000224573.1.
- H2O + 2-Hydroxy-3-methylbenzaldehyde + NAD+ ⇌ 3-Methylsalicylate + 2 H+ + NADH in the cytosol. 3-Methylsalicylaldehyde: NAD+ Oxidoreductase, encoded by WP_000799949.1 or C_RS19975 or WP_001289179.1.
- 1-Naphthaldehyde + H2O + NAD+ ⇌ alpha-Naphthoic acid + 2 H+ + NADH in the cytosol. 1-Naphthaldehyde: NAD+ Oxidoreductase, encoded by WP_001289179.1 or WP_000799949.1 or C_RS19975.
- 2-Naphthaldehyde + H2O + NAD+ ⇌ beta-Naphthoic acid + 2 H+ + NADH in the cytosol. 2-Naphthaldehyde: NAD+ Oxidoreductase, encoded by WP_000799949.1 or C_RS19975 or WP_001289179.1.
- H2O + Penicillin ⇌ H+ + Penicilloic acid in the cytosol. Penicillin hydrolase, encoded by C_RS24740 or C_RS11635.
- H2O + Penicillin G → Benzylpenicilloic acid + H+ in the cytosol. Penicillin G Hydrolase, encoded by C_RS24740 or C_RS11635.
- 2-Phenyl-1,3-propanediol monocarbamate + NAD+ ⇌ 3-Carbamoyl-2-phenylpropionaldehyde + H+ + NADH in the cytosol. 2-phenyl-1,3-propanediol monocarbamate:NAD+ oxidoreductase, encoded by C_RS02075 or WP_001058819.1 or C_RS25350 or C_RS07975 or WP_000737369.1 or WP_024182262.1 or C_RS03570 or C_RS22815 or C_RS20835 or C_RS08970 or WP_000234746.1 or WP_000135343.1.
- NAD+ + trans-3-Chloro-2-propene-1-ol ⇌ H+ + NADH + trans-3-Chloroallyl aldehyde in the cytosol. trans-3-Chloro-2-propene-1-ol:NAD+ oxidoreductase, encoded by WP_001058819.1 or C_RS02075 or C_RS07975 or C_RS25350 or WP_024182262.1 or WP_000737369.1 or C_RS03570 or C_RS22815 or C_RS20835 or WP_000234746.1 or C_RS08970 or WP_000135343.1.
- 6-Thioinosine 5-monophosphate + H2O + NAD+ ⇌ 6-Thioxanthine 5-monophosphate + H+ + NADH in the cytosol. 6-thioinosine 5-monophosphate:NAD+ oxidoreductase, encoded by WP_001296289.1.
- ATP + Viomycin ⇌ ADP + H+ + O-Phosphoviomycin in the cytosol. ATP:viomycin O-phosphotransferase, encoded by WP_000002907.1 or C_RS23740.

Genes: C_RS13795, WP_001283506.1, C_RS03570, C_RS22815, C_RS20835, WP_000737369.1, WP_024182262.1, WP_000135343.1, WP_000234746.1, C_RS08970, C_RS02075, WP_001058819.1, C_RS07975, C_RS25350, WP_000799949.1, C_RS19975, WP_001289179.1, C_RS14710, WP_001094474.1, WP_021549256.1, WP_001298606.1, C_RS08900, WP_000187876.1, C_RS18075, C_RS22320, WP_000281692.1, C_RS11635, C_RS24740, C_RS02980, C_RS02910, WP_001173653.1, WP_000334221.1, C_RS13545, C_RS14340, WP_001296288.1, C_RS10440, C_RS02155, C_RS12750, WP_000224573.1, WP_001296289.1, WP_000002907.1, C_RS23740